Pathway: Carotenoid biosynthesis - Allobosea sp. NBC_00550
KEGG pathway bow00906
Organism: Allobosea sp. NBC_00550 (Prokaryotes > Bacteria > Alphaproteobacteria > Allobosea)
The steps and any description are KEGG's general ones. This genome's genes are matched to them by orthology.
Only part of this genome's gene assignments is listed here.
Class: Metabolism > Metabolism of terpenoids and polyketides

Reactions
- Geranylgeranyl diphosphate => Prephytoene diphosphate. 2 Geranylgeranyl diphosphate <=> Diphosphate + Prephytoene diphosphate (R02065, EC 2.5.1.32). Catalysed by 15-cis-phytoene synthase: NWE53_07245.
- Prephytoene diphosphate => 15-cis-Phytoene. Prephytoene diphosphate <=> Diphosphate + 15-cis-Phytoene (R04218, EC 2.5.1.32). Catalysed by 15-cis-phytoene synthase: NWE53_07245.
- Prephytoene diphosphate => 15-cis-Phytoene. Prephytoene diphosphate <=> all-trans-Phytoene + Diphosphate (R07270, EC 2.5.1.32). Catalysed by 15-cis-phytoene synthase: NWE53_07245.
